A KEGG organism pathway
Organism: Sulfolobus acidocaldarius Ron12/I (Prokaryotes > Archaea > Thermoproteota > Sulfolobus)
Projected from a reference pathway through KEGG orthologs, so not all of it need apply to this organism.
Only part of this genome's gene assignments is listed here.

## Genes
- rnhB (SacRon12I_04640): ribonuclease HII [K03470; EC 3.1.26.4]
- rfc (SacRon12I_04385): replication factor C small subunit [K04801]

This pathway is DNA replication - Sulfolobus acidocaldarius Ron12/I.
KEGG pathway sacr03030
Class: Genetic Information Processing > Replication and repair
